A KEGG organism pathway
Organism: Candidatus Nitrosopumilus sp. SW (Prokaryotes > Archaea > Nitrososphaerota > Nitrosopumilus)
The steps and any description are KEGG's general ones. This genome's genes are matched to them by orthology.

Reactions
  trans-Cinnamate => cis-3-(3-Carboxyethenyl)-3,5-cyclohexadiene-1,2-diol. trans-Cinnamate + Oxygen + NADH + H+ <=> cis-3-(3-Carboxyethenyl)-3,5-cyclohexadiene-1,2-diol + NAD+ (R06783, EC 1.14.12.19). Catalysed by 3-phenylpropionate/trans-cinnamate dioxygenase ferredoxin component: Nisw_03375.
  Phenylpropanoate => cis-3-(Carboxy-ethyl)-3,5-cyclo-hexadiene-1,2-diol. Phenylpropanoate + Oxygen + NADH + H+ <=> cis-3-(Carboxy-ethyl)-3,5-cyclo-hexadiene-1,2-diol + NAD+ (R06782, EC 1.14.12.19). Catalysed by 3-phenylpropionate/trans-cinnamate dioxygenase ferredoxin component: Nisw_03375.
  Phenylpyruvate <=> L-Phenylalanine. L-Phenylalanine + 2-Oxoglutarate <=> Phenylpyruvate + L-Glutamate (R00694, EC 2.6.1.1, 2.6.1.9). Catalysed by aspartate aminotransferase: Nisw_00415, Nisw_02135; histidinol-phosphate aminotransferase: hisC (Nisw_06125).

The pathway described above: Phenylalanine metabolism - Candidatus Nitrosopumilus sp. SW
KEGG pathway niw00360
Class: Metabolism > Amino acid metabolism
